Transport, Outer Membrane Porin in an organism or community that the file does not name
Subsystem of SRR9206170.asm1 (Gibbons-Lab/2021_microbiome_course_data), a genome-scale metabolic model of an organism or community that the file does not name. It holds 83 reactions and 2 genes.
The model file names no subsystems; reactions are grouped by the subsystem or pathway that their identifiers have in BiGG, VMH, KEGG or MetaCyc, so a group may be only a fragment of its pathway.

1. D Glycerate 2 phosphate transport via diffusion extracellular to periplasm (2PGtex)
   D-Glycerate 2-phosphate [extracellular space] <-> D-Glycerate 2-phosphate [periplasm]

2. 3AMP transport via diffusion (extracellular to periplasm) (3AMPtex)
   3 AMP [extracellular space] <-> 3 AMP [periplasm]

3. 3CMP transport via diffusion (extracellular to periplasm) (3CMPtex)
   3 CMP [extracellular space] <-> 3 CMP [periplasm]

4. 3GMP transport via diffusion (extracellular to periplasm) (3GMPtex)
   Guanosine 3 phosphate [extracellular space] <-> Guanosine 3 phosphate [periplasm]

5. LalaDgluMdap (tripeptide) transport via diffusion (extracellular to periplasm) (3PEPTtex)
   L-alanine-D-glutamate-meso-2,6-diaminoheptanedioate [extracellular space] <-> L-alanine-D-glutamate-meso-2,6-diaminoheptanedioate [periplasm]

6. 3 Phospho D glycerate transport via diffusion extracellular to periplasm (3PGtex)
   3-Phospho-D-glycerate [extracellular space] <-> 3-Phospho-D-glycerate [periplasm]

7. 3UMP transport via diffusion (extracellular to periplasm) (3UMPtex)
   3 UMP [extracellular space] <-> 3 UMP [periplasm]

8. N-Acetyl-D-glucosamine transport via diffusion (extracellular to periplasm) (ACGAtex)
   N-Acetyl-D-glucosamine [extracellular space] <-> N-Acetyl-D-glucosamine [periplasm]

9. D-alanyl-D-alanine (DalaDala) transport via diffusion (extracellular to periplasm) (ALAALAtex)
   D-Alanyl-D-alanine [extracellular space] <-> D-Alanyl-D-alanine [periplasm]

10. L-alanine transport via diffusion (extracellular to periplasm) (ALAtex)
   L-Alanine [extracellular space] <-> L-Alanine [periplasm]

11. GlcNAc-anhMurNAc transport via diffusion (extracellular to periplasm) (ANHGMtex)
   N-Acetyl-D-glucosamine(anhydrous)N-Acetylmuramic acid [extracellular space] <-> N-Acetyl-D-glucosamine(anhydrous)N-Acetylmuramic acid [periplasm]

12. L-arginine transport via diffusion (extracellular to periplasm) (ARGtex)
   L-Arginine [extracellular space] <-> L-Arginine [periplasm]

13. L-asparagine transport via diffusion (extracellular to periplasm) (ASNtex)
   L-Asparagine [extracellular space] <-> L-Asparagine [periplasm]

14. Cadmium (Cd+2) transport via diffusion (extracellular to periplasm) (CD2tex)
   Cadmium [extracellular space] <-> Cadmium [periplasm]

15. Choline transport via diffusion (extracellular to periplasm) (CHLtex)
   Choline [extracellular space] <-> Choline [periplasm]

16. Chitobiose transport via diffusion (extracellular to periplasm) (CHTBStex)
   N,N'-diacetylchitobiose [extracellular space] <-> N,N'-diacetylchitobiose [periplasm]

17. Cellobiose transport transport via diffusion extracellular to periplasm (CLBtex)
   Cellobiose [extracellular space] <-> Cellobiose [periplasm]

18. Chloramphenicol transport via diffusion (extracellular to periplasm) (CMtex)
   Chloramphenicol [extracellular space] <-> Chloramphenicol [periplasm]

19. CO2 transport via diffusion (extracellular to periplasm) (CO2tex)
   CO2 [extracellular space] <-> CO2 [periplasm]
   Genes: none (spontaneous)

20. L-carnitine transport via diffusion (extracellular to periplasm) (CRNtex)
   L-Carnitine [extracellular space] <-> L-Carnitine [periplasm]

21. Decanoate transport via diffusion (extracellular to periplasm) (DCAtex)
   Decanoate (n-C10:0) [extracellular space] <-> Decanoate (n-C10:0) [periplasm]

22. Deoxyguanosine transport via diffusion (extracellular to periplasm) (DGSNtex)
   Deoxyguanosine [extracellular space] <-> Deoxyguanosine [periplasm]

23. Deoxyinosine transport via diffusion (extracellular to periplasm) (DINStex)
   Deoxyinosine [extracellular space] <-> Deoxyinosine [periplasm]

24. Doxorubicin transport via diffusion (extracellular to periplasm) (DOXRBCNtex)
   Doxorubicin [extracellular space] <-> Doxorubicin [periplasm]

25. Fructose 6-phosphate transport via diffusion (extracellular to periplasm) (F6Ptex)
   D-Fructose 6-phosphate [extracellular space] <-> D-Fructose 6-phosphate [periplasm]

26. Iron (II) transport via diffusion (extracellular to periplasm) (FE2tex)
   Fe2+ [extracellular space] <-> Fe2+ [periplasm]
   Genes: k141_2_2

27. D-fructose transport via diffusion (extracellular to periplasm) (FRUtex)
   D-Fructose [extracellular space] <-> D-Fructose [periplasm]

28. Fusidic acid transport via diffusion (extracellular to periplasm) (FUSAtex)
   Fusidic acid [extracellular space] <-> Fusidic acid [periplasm]

29. D-glucose 1-phosphate transport via diffusion (G1Ptex)
   D-Glucose 1-phosphate [extracellular space] <-> D-Glucose 1-phosphate [periplasm]

30. Glucose 6-phosphate transport via diffusion (extracellular to periplasm) (G6Ptex)
   D-Glucose 6-phosphate [extracellular space] <-> D-Glucose 6-phosphate [periplasm]

31. Beta D-galactose transport via diffusion (extracellular to periplasm) (GALBDtex)
   Beta D-Galactose [extracellular space] <-> Beta D-Galactose [periplasm]

32. D-glucosamine 6-phosphate transport via diffusion (extracellular to periplasm) (GAMAN6Ptex)
   D-Glucosamine 6-phosphate [extracellular space] <-> D-Glucosamine 6-phosphate [periplasm]

33. D-glucuronat transport via diffusion (extracellular to periplasm) (GLCURtex)
   D-Glucuronate [extracellular space] <-> D-Glucuronate [periplasm]

34. L-glutamine transport via diffusion (extracellular to periplasm) (GLNtex)
   L-Glutamine [extracellular space] <-> L-Glutamine [periplasm]

35. Glycine betaine transport via diffusion (extracellular to periplasm) (GLYBtex)
   Glycine betaine [extracellular space] <-> Glycine betaine [periplasm]

36. Glycerol-2-phosphate transport via diffusion (extracellular to periplasm) (GLYC2Ptex)
   Glycerol 2-phosphate [extracellular space] <-> Glycerol 2-phosphate [periplasm]

37. Hydrogen peroxide transport via diffusion (external) (H2O2tex)
   Hydrogen peroxide [extracellular space] <-> Hydrogen peroxide [periplasm]
   Genes: none (spontaneous)

38. H2O transport via diffusion (extracellular to periplasm) (H2Otex)
   H2O [extracellular space] <-> H2O [periplasm]
   Genes: none (spontaneous)

39. L-histidine transport via diffusion (extracellular to periplasm) (HIStex)
   L-Histidine [extracellular space] <-> L-Histidine [periplasm]

40. Hexanoate transport via diffusion (extracellular to periplasm) (HXAtex)
   Hexanoate (n-C6:0) [extracellular space] <-> Hexanoate (n-C6:0) [periplasm]

41. L-isoleucine transport via diffusion (extracellular to periplasm) (ILEtex)
   L-Isoleucine [extracellular space] <-> L-Isoleucine [periplasm]

42. Indole transport via diffusion (extracellular to periplasm) (INDOLEtex)
   Indole [extracellular space] <-> Indole [periplasm]

43. L-alanyl-L-glutamate transport via diffusion (extracellular to periplasm) (LALALGLUtex)
   L-alanine-L-glutamate [extracellular space] <-> L-alanine-L-glutamate [periplasm]

44. L-leucine transport via diffusion (extracellular to periplasm) (LEUtex)
   L-Leucine [extracellular space] <-> L-Leucine [periplasm]

45. L-lysine transport via diffusion (extracellular to periplasm) (LYStex)
   L-Lysine [extracellular space] <-> L-Lysine [periplasm]

46. L-Lyxose transport via diffusion (extracellular to periplasm) (LYXtex)
   L-Lyxose [extracellular space] <-> L-Lyxose [periplasm]

47. Mannose 6-phosphate transport via diffusion (extracellular to periplasm) (MAN6Ptex)
   D-Mannose 6-phosphate [extracellular space] <-> D-Mannose 6-phosphate [periplasm]

48. D-mannose transport via diffusion (extracellular to periplasm) (MANtex)
   D-Mannose [extracellular space] <-> D-Mannose [periplasm]

49. Methanol transport via diffusion (extracellular to periplasm) (MEOHtex)
   Methanol [extracellular space] <-> Methanol [periplasm]
   Genes: none (spontaneous)

50. L-methionine transport via diffusion (extracellular to periplasm) (METtex)
   L-Methionine [extracellular space] <-> L-Methionine [periplasm]

51. Magnesium (Mg+2) transport via diffusion (extracellular to periplasm) (MG2tex)
   Magnesium [extracellular space] <-> Magnesium [periplasm]

52. Mannitol transport via diffusion (extracellular to periplasm) (MNLtex)
   D-Mannitol [extracellular space] <-> D-Mannitol [periplasm]

53. Nitrious oxide transport via diffusion (extracellular to periplasm) (N2Otex)
   Nitrous oxide [extracellular space] <-> Nitrous oxide [periplasm]

54. Ammonia transport via diffusion (extracellular to periplasm) (NH4tex)
   Ammonium [extracellular space] <-> Ammonium [periplasm]
   Genes: none (spontaneous)

55. NMN transport via diffusion (extracellular to periplasm) (NMNtex)
   NMN [extracellular space] <-> NMN [periplasm]

56. Nitrate transport via diffusion (extracellular to periplasm) (NO3tex)
   Nitrate [extracellular space] <-> Nitrate [periplasm]

57. Oxygen transport via diffusion (extracellular to periplasm) (O2tex)
   O2 [extracellular space] <-> O2 [periplasm]
   Genes: none (spontaneous)

58. Octanoate transport via diffusion (extracellular to periplasm) (OCTAtex)
   Octanoate (n-C8:0) [extracellular space] <-> Octanoate (n-C8:0) [periplasm]

59. Phenethylacetaldehyde transport via diffusion (extracellular to periplasm) (PACALDtex)
   Phenylacetaldehyde [extracellular space] <-> Phenylacetaldehyde [periplasm]

60. Phenethylamine transport via diffusion (extracellular to periplasm) (PEAMNtex)
   Phenethylamine [extracellular space] <-> Phenethylamine [periplasm]

61. Phosphoenolpyruvate transport via diffusion extracellular to periplasm (PEPtex)
   Phosphoenolpyruvate [extracellular space] <-> Phosphoenolpyruvate [periplasm]

62. Phosphonate transport via diffusion (extracellular to periplasm) (PPTtex)
   Phosphonate [extracellular space] <-> Phosphonate [periplasm]

63. L-Prolinylglycine transport via diffusion (extracellular to periplasm) (PROGLYtex)
   L-Prolinylglycine [extracellular space] <-> L-Prolinylglycine [periplasm]

64. L-proline transport via diffusion (extracellular to periplasm) (PROtex)
   L-Proline [extracellular space] <-> L-Proline [periplasm]

65. Phospho-L-serine transport via diffusion (extracellular to periplasm) (PSERtex)
   O-Phospho-L-serine [extracellular space] <-> O-Phospho-L-serine [periplasm]

66. Putrescine transport via diffusion (extracellular to periplasm) (PTRCtex)
   Putrescine [extracellular space] <-> Putrescine [periplasm]

67. Ribose 5-phosphate transport via diffusion (extracellular to periplasm) (R5Ptex)
   Alpha-D-Ribose 5-phosphate [extracellular space] <-> Alpha-D-Ribose 5-phosphate [periplasm]

68. L-rhamnose transport via diffusion (extracellular to periplasm) (RMNtex)
   L-Rhamnose [extracellular space] <-> L-Rhamnose [periplasm]

69. Selenate transport via diffusion (extracellular to periplasm) (SELtex)
   Selenate [extracellular space] <-> Selenate [periplasm]

70. Selenite transport via diffusion (extracellular to periplasm) (SLNTtex)
   Selenite [extracellular space] <-> Selenite [periplasm]

71. Sulfite transport via diffusion (extracellular to periplasm) (SO3tex)
   Sulfite [extracellular space] <-> Sulfite [periplasm]

72. Sulfate transport via diffusion (extracellular to periplasm) (SO4tex)
   Sulfate [extracellular space] <-> Sulfate [periplasm]
   Genes: k141_264_3

73. Spermidine transport via diffusion (extracellular to periplasm) (SPMDtex)
   Spermidine [extracellular space] <-> Spermidine [periplasm]

74. Sucrose transport transport via diffusion (extracellular to periplasm) (SUCRtex)
   Sucrose [extracellular space] <-> Sucrose [periplasm]

75. Thymidine transport via diffusion (extracellular to periplasm) (THMDtex)
   Thymidine [extracellular space] <-> Thymidine [periplasm]

76. Phospho-L-threonine transport via diffusion (extracellular to periplasm) (THRPtex)
   L-Threonine O-3-phosphate [extracellular space] <-> L-Threonine O-3-phosphate [periplasm]

77. Trehalose transport via diffusion (extracellular to periplasm) (TREtex)
   Trehalose [extracellular space] <-> Trehalose [periplasm]

78. Thiosulfate transport via diffusion (extracellular to periplasm) (TSULtex)
   Thiosulfate [extracellular space] <-> Thiosulfate [periplasm]

79. Tetracycline transport via diffusion (extracellular to periplasm) (TTRCYCtex)
   Tetracycline [extracellular space] <-> Tetracycline [periplasm]

80. UMP transport via diffusion (extracellular to periplasm) (UMPtex)
   UMP [extracellular space] <-> UMP [periplasm]

81. L-valine transport via diffusion (extracellular to periplasm) (VALtex)
   L-Valine [extracellular space] <-> L-Valine [periplasm]

82. Xanthosine transport via diffusion (extracellular to periplasm) (XTSNtex)
   Xanthosine [extracellular space] <-> Xanthosine [periplasm]

83. D-xylose transport via diffusion (extracellular to periplasm) (XYLtex)
   D-Xylose [extracellular space] <-> D-Xylose [periplasm]

Genes: k141_2_2, k141_264_3